342002.0 (lanl/friendlyNets): Valine, leucine and isoleucine biosynthesis
Organism: Mycobacterium arupense
9 reactions and 7 genes.
The model file names no subsystems; reactions are grouped by the subsystem or pathway that their identifiers have in BiGG, VMH, KEGG or MetaCyc, so a group may be only a fragment of its pathway.

1. (R)-2,3-Dihydroxy-3-methylpentanoate:NADP+ oxidoreductase (isomerizing) (rxn03435_c0), EC 1.1.1.86
   2,3-Dihydroxy-3-methylvalerate + NADP <=> (R)-3-Hydroxy-3-methyl-2-oxopentanoate + NADPH + H+  (cytosol)
   Genes: WP_188108957.1

2. L-Valine:pyruvate aminotransferase (rxn00904_c0), EC 2.6.1.66
   L-Valine + Pyruvate <=> 3-Methyl-2-oxobutanoate + L-Alanine  (cytosol)
   Genes: WP_046190270.1

3. 3-Isopropylmalate hydro-lyase (rxn02811_c0), EC 4.2.1.33
   3-Isopropylmalate <=> 2-Isopropylmaleate + H2O  (cytosol)
   Genes: WP_046187806.1 or WP_046187787.1 or (WP_046187787.1 and WP_046187806.1)

4. 2-Isopropylmalate hydro-lyase (rxn02789_c0), EC 4.2.1.33
   2-Isopropylmalate <=> H2O + 2-Isopropylmaleate  (cytosol)
   Genes: WP_046187806.1 or WP_046187787.1 or (WP_046187787.1 and WP_046187806.1)

5. 3-Isopropylmalate:NAD+ oxidoreductase (rxn03062_c0), EC 1.1.1.85
   NAD + 3-Isopropylmalate <=> 2-isopropyl-3-oxosuccinate + NADH + H+  (cytosol)
   Genes: WP_046187769.1

6. 2-Oxo-4-methyl-3-carboxypentanoate decarboxylation (rxn01208_c0)
   H+ + 2-isopropyl-3-oxosuccinate => CO2 + 4MOP  (cytosol)

7. (2R,3S)-3-methylmalate:NAD+ oxidoreductase (rxn00735_c0), EC 1.1.1.85
   NADH + CO2 + 2-Oxobutyrate <=> D-erythro-3-Methylmalate + NAD  (cytosol)
   Genes: WP_046187769.1

8. (R)-2,3-Dihydroxy-3-methylbutanoate:NADP+ oxidoreductase (isomerizing) (rxn03068_c0), EC 1.1.1.86
   2,3-Dihydroxy-isovalerate + NADP <=> 2-Oxo-3-hydroxyisovalerate + NADPH + H+  (cytosol)
   Genes: WP_188108957.1

9. pyruvate:2-oxobutanoate acetaldehydetransferase (decarboxylating) (rxn08043_c0), EC 2.2.1.6
   Pyruvate + H+ + 2-Oxobutyrate => 2-Aceto-2-hydroxybutanoate + CO2  (cytosol)
   Genes: WP_276037851.1 or WP_046187763.1